One subsystem of 1357_or_mb1_mdr_rdr_dp_mb2_lib_bz_fix (JorgeAEP/JorgeEspejel_MasterThesis), a genome-scale metabolic model of an organism or community that the file does not name: 14 reactions and 32 genes.
The model file names no subsystems; reactions are grouped by the subsystem or pathway that their identifiers have in BiGG, VMH, KEGG or MetaCyc, so a group may be only a fragment of its pathway.

- Adenosine 5'-phosphosulfate + ATP -> ADP + H+ + 3'-Phosphoadenylyl sulfate in the cytosol. Adenylyl-sulfate kinase (EC 2.7.1.25), encoded by DGOLGJ_04196 or (DGOLGJ_02451 and DGOLGJ_02453). Rhea 24152, 24153; KEGG R00509; MetaNetX MNXR95159.
- 3'-Phosphoadenylyl sulfate + Reduced thioredoxin -> 2 H+ + Adenosine 3',5'-bisphosphate + Sulfite + Oxidized thioredoxin in the cytosol. Phosphoadenylyl-sulfate reductase (thioredoxin) (EC 1.8.4.8), encoded by DGOLGJ_03640 or DGOLGJ_03728 or (DGOLGJ_00465 and DGOLGJ_02856) or (DGOLGJ_00465 and DGOLGJ_03728) or (DGOLGJ_00465 and DGOLGJ_03972). KEGG R02021; MetaNetX MNXR102376.
- H2O + Adenosine 3',5'-bisphosphate -> AMP + Phosphate in the cytosol. 3',5'-bisphosphate nucleotidase (EC 3.1.3.7, 3.1.3.97), encoded by DGOLGJ_02246 or DGOLGJ_03793. Rhea 10040, 10041; KEGG R00188; MetaNetX MNXR96321.
- 5 H+ + 3 NADPH + Sulfite -> 3 H2O + Hydrogen sulfide + 3 NADP+ in the cytosol. Sulfite reductase (NADPH2) (EC 1.8.1.2), encoded by DGOLGJ_02672 or DGOLGJ_03533 or (DGOLGJ_01508 and DGOLGJ_02511). Rhea 13801, 13802; KEGG R00858; MetaNetX MNXR104650.
- O-Acetyl-L-serine + Hydrogen sulfide -> Acetate + L-Cysteine + H+ in the cytosol. Cysteine synthase (EC 2.5.1.47, 2.5.1.65), encoded by DGOLGJ_04565 or DGOLGJ_04701 or DGOLGJ_05144. Rhea 14829, 14830; KEGG R00897; MetaNetX MNXR97007.
- L-Cysteine + H2O -> Hydrogen sulfide + Ammonium + Pyruvate in the cytosol. Cysteine Desulfhydrase (EC 4.4.1.1, 4.4.1.28, 4.4.1.8), encoded by DGOLGJ_03302 or DGOLGJ_03304 or DGOLGJ_05123 or DGOLGJ_03302. Rhea 24931, 24932; KEGG R00782; MetaNetX MNXR96994.
- 2-Oxoglutarate + L-Cysteine -> L-Glutamate + Mercaptopyruvate in the cytosol. Cysteine transaminase (EC 2.6.1.1, 2.6.1.3), encoded by DGOLGJ_01965 or DGOLGJ_04306. Rhea 17441, 17442; KEGG R00895, R00896; MetaNetX MNXR96990.
- Hydrogen cyanide + Mercaptopyruvate -> H+ + Pyruvate + Thiocyanate in the cytosol. 3-mercaptopyruvate sulfurtransferase (EC 2.8.1.2), encoded by DGOLGJ_03805. Rhea 21740, 21741; KEGG R03106; MetaNetX MNXR138585.
- Glutaredoxin (reduced) + 3'-Phosphoadenylyl sulfate -> Glutaredoxin (oxidized) + 2 H+ + Adenosine 3',5'-bisphosphate + Sulfite in the cytosol. Phosphoadenylyl-sulfate reductase (glutaredoxin) (EC 1.8.4.8), encoded by DGOLGJ_04836 or (DGOLGJ_00465 and DGOLGJ_01430) or (DGOLGJ_00465 and DGOLGJ_03858). MetaNetX MNXR102377.
- Cys Gly + H2O -> L-Cysteine + Glycine in the cytosol. Alanyl aminopeptidase (cys-gly) (EC 3.4.11.1, 3.4.11.2, 3.4.11.23, 3.4.13.-, 3.4.13.18), encoded by DGOLGJ_00174 or DGOLGJ_02383 or DGOLGJ_02499 or DGOLGJ_04628. Rhea 28783, 28784; KEGG R00899; MetaNetX MNXR95828.
- D-Cysteine + H2O -> Hydrogen sulfide + Ammonium + Pyruvate in the cytosol. D-cysteine desulfhydrase (EC 4.4.1.15), encoded by DGOLGJ_00167 or DGOLGJ_03304. Rhea 11268, 11269; KEGG R01874; MetaNetX MNXR96992.
- Acetyl-CoA + L-Serine <-> O-Acetyl-L-serine + CoA in the cytosol. Serine O-acetyltransferase (EC 2.3.1.30), encoded by DGOLGJ_03999. Rhea 24560, 24561; KEGG R00586; MetaNetX MNXR104275.
- O-Acetyl-L-serine + Thiosulfate -> Acetate + S-Sulfo-L-cysteine in the cytosol. O-acetyl-L-serine sulfhydrylase (EC 2.5.1.47), encoded by DGOLGJ_04701. Rhea 30891, 30892; KEGG R03132; MetaNetX MNXR95415.
- 2 Reduced glutathione + S-Sulfo-L-cysteine -> L-Cysteine + Oxidized glutathione + H+ + Sulfite in the cytosol. S-sulfo-L-cysteine sulfite lyase, no gene assigned. MetaNetX MNXR104299.

Genes: DGOLGJ_04196, DGOLGJ_02451, DGOLGJ_02453, DGOLGJ_00174, DGOLGJ_02383, DGOLGJ_02499, DGOLGJ_04628, DGOLGJ_02246, DGOLGJ_03793, DGOLGJ_00167, DGOLGJ_03304, DGOLGJ_03302, DGOLGJ_05123, DGOLGJ_04565, DGOLGJ_04701, DGOLGJ_05144, DGOLGJ_01965, DGOLGJ_04306, DGOLGJ_03805, DGOLGJ_03640, DGOLGJ_03728, DGOLGJ_00465, DGOLGJ_02856, DGOLGJ_03972, DGOLGJ_04836, DGOLGJ_01430, DGOLGJ_03858, DGOLGJ_03999, DGOLGJ_02672, DGOLGJ_03533, DGOLGJ_01508, DGOLGJ_02511

Subsystem: Cysteine Metabolism